# Teichoic acid biosynthesis - Bacillus sp. S3
KEGG pathway baca00552
Organism: Bacillus sp. S3 (Prokaryotes > Bacteria > Bacilli > Bacillus)
Projected from a reference pathway through KEGG orthologs, so not all of it need apply to this organism.
Class: Metabolism > Glycan biosynthesis and metabolism

Teichoic acids (TAs) are a class of cell surface glycopolymers found in the cell wall of Gram-positive bacteria. They are anionic polymers consisting of glycerol phosphate (GroP) or ribitol phosphate (RboP) repeat units linked by phosphodiester bonds. There are two types of teichoic acids: wall teichoic acid (WTA), which is attached to peptidoglycan by a disaccharide linkage unit, and lipoteichoic acid (LTA), which is attached to the plasma membrane by the Glc-DAG anchor. The repat units of both WTA and LTA may further be modified by glycosyl residues and/or D-alanine esters, generating structural variations.

Reactions:
* CDP-choline + (FucNAc4N)1 (GalNAc)2 (Glc)1 (Rib-ol)1 (P)1 (PP-Und)1 => (Cho)1 (FucNAc4N)1 (GalNAc)2 (Glc)1 (Rib-ol)1 (P)2 (PP-Und)1. CDP-choline + G13199 <=> CMP + G13200 (R12821, EC 2.7.8.-). Catalysed by lipopolysaccharide cholinephosphotransferase: FAY30_20735.
* di-trans,poly-cis-Undecaprenyl diphosphate => di-trans,poly-cis-Undecaprenyl phosphate. di-trans,poly-cis-Undecaprenyl diphosphate + H2O <=> di-trans,poly-cis-Undecaprenyl phosphate + Orthophosphate (R05627, EC 3.6.1.27). Catalysed by undecaprenyl-diphosphatase: FAY30_08030, FAY30_19980; undecaprenyl-diphosphatase: FAY30_03105, FAY30_12300, FAY30_20150, FAY30_23150.
* D-Alanine + (DAG)1 (Glc)2 (GlcNAc)1 (Gro)2 (*)1 (P)2 => (Ala)1 (DAG)1 (Glc)2 (GlcNAc)1 (Gro)2 (*)1 (P)2. ATP + D-Alanine + G13185 <=> AMP + Diphosphate + G13186 (R12812, EC 6.1.1.13). Catalysed by D-alanine--poly(phosphoribitol) ligase subunit 1: dltA (FAY30_10405); D-alanine transfer protein: dltD (FAY30_10390); D-alanine--poly(phosphoribitol) ligase subunit 2: dltC (FAY30_10395).
* D-Alanine + (DAG)1 (Gal)2 (Glc)1 (Gro)2 (*)1 (P)2 => (Ala)1 (DAG)1 (Gal)2 (Glc)1 (Gro)2 (*)1 (P)2. ATP + D-Alanine + G13192 <=> AMP + Diphosphate + G13193 (R12904, EC 6.1.1.13). Catalysed by D-alanine--poly(phosphoribitol) ligase subunit 1: dltA; D-alanine transfer protein: dltD; D-alanine--poly(phosphoribitol) ligase subunit 2: dltC.
* UDP-N-acetyl-D-glucosamine + di-trans,poly-cis-Undecaprenyl phosphate => N-Acetyl-alpha-D-glucosaminyl-diphospho-ditrans,octacis-undecaprenol. UDP-N-acetyl-D-glucosamine + di-trans,poly-cis-Undecaprenyl phosphate <=> N-Acetyl-alpha-D-glucosaminyl-diphospho-ditrans,octacis-undecaprenol + UMP (R12859, EC 2.7.8.33). Catalysed by UDP-GlcNAc:undecaprenyl-phosphate/decaprenyl-phosphate GlcNAc-1-phosphate transferase: FAY30_20690, FAY30_20710.
* N-Acetyl-alpha-D-glucosaminyl-diphospho-ditrans,octacis-undecaprenol + UDP-N-acetyl-D-mannosamine => N-Acetyl-beta-D-mannosaminyl-(1->4)-N-acetyl-alpha-D-glucosaminyl-diphospho-ditrans,octacis-undecaprenol. UDP-N-acetyl-D-mannosamine + N-Acetyl-alpha-D-glucosaminyl-diphospho-ditrans,octacis-undecaprenol <=> N-Acetyl-beta-D-mannosaminyl-(1->4)-N-acetyl-alpha-D-glucosaminyl-diphospho-ditrans,octacis-undecaprenol + UDP (R06129, EC 2.4.1.187). Catalysed by N-acetylglucosaminyldiphosphoundecaprenol N-acetyl-beta-D-mannosaminyltransferase: FAY30_20720.
* D-Alanine + alpha-Glycosylated WTA => (Ala)1 (Glc)1 (GlcNAc)1 (Gro)2 (ManNAc)1 (*)1 (P)2 (PP-Und)1. ATP + D-Alanine + alpha-Glycosylated WTA <=> AMP + Diphosphate + G13180 (R12863, EC 6.1.1.13). Catalysed by D-alanine--poly(phosphoribitol) ligase subunit 1: dltA; D-alanine transfer protein: dltD; D-alanine--poly(phosphoribitol) ligase subunit 2: dltC.
* D-Alanine + beta-Glycosylated WTA => (Ala)1 (Glc)1 (GlcNAc)1 (Gro)1 (ManNAc)1 (Rib-ol)2 (*)1 (P)3 (PP-Und)1. ATP + D-Alanine + beta-Glycosylated WTA <=> AMP + Diphosphate + G13171 (R12867, EC 6.1.1.13). Catalysed by D-alanine--poly(phosphoribitol) ligase subunit 1: dltA; D-alanine transfer protein: dltD; D-alanine--poly(phosphoribitol) ligase subunit 2: dltC.
* D-Alanine + alpha-O-GlcNAcylated WTA => (Ala)1 (GlcNAc)2 (Gro)2 (ManNAc)1 (Rib-ol)1 (*)1 (P)3 (PP-Und)1. ATP + D-Alanine + alpha-O-GlcNAcylated WTA <=> AMP + Diphosphate + G13175 (R12871, EC 6.1.1.13). Catalysed by D-alanine--poly(phosphoribitol) ligase subunit 1: dltA; D-alanine transfer protein: dltD; D-alanine--poly(phosphoribitol) ligase subunit 2: dltC.
* D-Alanine + beta-O-GlcNAcylated WTA => (Ala)1 (GlcNAc)2 (Gro)2 (ManNAc)1 (Rib-ol)1 (*)1 (P)3 (PP-Und)1. ATP + D-Alanine + beta-O-GlcNAcylated WTA <=> AMP + Diphosphate + G13177 (R12873, EC 6.1.1.13). Catalysed by D-alanine--poly(phosphoribitol) ligase subunit 1: dltA; D-alanine transfer protein: dltD; D-alanine--poly(phosphoribitol) ligase subunit 2: dltC.
* D-Alanine + (GlcNAc)2 (Gro)2 (ManNAc)1 (Rib-ol)1 (*)1 (P)3 (PP-Und)1 => (Ala)1 (GlcNAc)2 (Gro)2 (ManNAc)1 (Rib-ol)1 (*)1 (P)3 (PP-Und)1. ATP + D-Alanine + G13178 <=> AMP + Diphosphate + G13179 (R12875, EC 6.1.1.13). Catalysed by D-alanine--poly(phosphoribitol) ligase subunit 1: dltA; D-alanine transfer protein: dltD; D-alanine--poly(phosphoribitol) ligase subunit 2: dltC.
* UDP-N-acetyl-alpha-D-glucosamine => UDP-2-acetamido-4-dehydro-2,6-dideoxyglucose. UDP-N-acetyl-alpha-D-glucosamine <=> UDP-2-acetamido-4-dehydro-2,6-dideoxyglucose + H2O (R10266, EC 4.2.1.135). Catalysed by UDP-N-acetylglucosamine 4,6-dehydratase: FAY30_19400, FAY30_24390.
* Phosphatidylglycerol + Glc2-DAG => GroP-Glc2DAG. Phosphatidylglycerol + Glc2-DAG <=> 1,2-Diacyl-sn-glycerol + GroP-Glc2DAG (R12900, EC 2.7.8.20). Catalysed by lipoteichoic acid synthase: FAY30_09975, FAY30_14810.
* Phosphatidylglycerol + GroP-Glc2DAG => Polyglycerolphosphate lipoteichoic acid. n Phosphatidylglycerol + GroP-Glc2DAG <=> n 1,2-Diacyl-sn-glycerol + Polyglycerolphosphate lipoteichoic acid (R12901). Catalysed by lipoteichoic acid synthase: FAY30_09975, FAY30_14810.
* Phosphatidylglycerol + GroP-Gal-Glc-DAG => Polyglycerolphosphate lipoteichoic acid. n Phosphatidylglycerol + GroP-Gal-Glc-DAG <=> n 1,2-Diacyl-sn-glycerol + Polyglycerolphosphate lipoteichoic acid (R12813). Catalysed by lipoteichoic acid synthase: FAY30_09975, FAY30_14810.

Other genes on the map:
* FAY30_07295: LytR family transcriptional regulator [K01005; EC 2.7.8.-]
